One subsystem of GCF_009874195.1 (pascalaldo/bigg_models_data), a genome-scale metabolic model of an organism or community that the file does not name: 9 reactions and 4 genes.
The model file names no subsystems; reactions are grouped by the subsystem or pathway that their identifiers have in BiGG, VMH, KEGG or MetaCyc, so a group may be only a fragment of its pathway.

1. DGTP:pyruvate 2-O-phosphotransferase, cytosol, EC 2.7.1.40
   DGDP + H+ + Phosphoenolpyruvate -> DGTP + Pyruvate  (cytosol)
   Genes: CLOINNGCF_009874195_14905

2. ANTDR
   ATP + Reduced FMN -> DATP + FMN C17H19N4O9P + H2O  (cytosol)
   Genes: CLOINNGCF_009874195_12935

3. ATAH_1
   Allantoate + H2O <-> (-)-Ureidoglycolate + Urea  (cytosol)

4. GDPDPKE
   ATP + GTP + 6 H+ -> AMP + PppGpp  (cytosol)
   Genes: CLOINNGCF_009874195_21250

5. PPGPPDPE
   H2O + PppGpp -> GTP + 7 H+ + Diphosphate  (cytosol)
   Genes: CLOINNGCF_009874195_21250

6. Nucleoside diphosphate kinase  ATPIDP, EC 2.7.4.6
   ATP + IDP <-> ADP + ITP  (cytosol)
   Genes: CLOINNGCF_009874195_01400

7. R1PI
   2-Deoxy-D-ribose 1-phosphate + 2 H+ <-> 2-deoxy-alpha-D-ribose 1-phosphate  (cytosol)

8. RNTR2_2
   Reduced FMN + GTP -> DGTP + FMN C17H19N4O9P + H2O  (cytosol)
   Genes: CLOINNGCF_009874195_12935

9. DATP:pyruvate O2-phosphotransferase Purine metabolism EC:2.7.1.40
   DADP + H+ + Phosphoenolpyruvate -> DATP + Pyruvate  (cytosol)
   Genes: CLOINNGCF_009874195_14905

Genes: CLOINNGCF_009874195_14905, CLOINNGCF_009874195_12935, CLOINNGCF_009874195_21250, CLOINNGCF_009874195_01400

Subsystem: Purine metabolism